Tyrosine, Tryptophan, and Phenylalanine Metabolism in Proteus mirabilis HI4320
Subsystem of EMBL GEMs Proteus mirabilis HI4320, a genome-scale metabolic model of Proteus mirabilis HI4320. It holds 21 reactions and 25 genes.
The model file names no subsystems; reactions are grouped by the subsystem or pathway that their identifiers have in BiGG, VMH, KEGG or MetaCyc, so a group may be only a fragment of its pathway.

1. 3-deoxy-D-arabino-heptulosonate 7-phosphate synthetase, EC 2.5.1.54
   D-Erythrose 4-phosphate + H2O + Phosphoenolpyruvate => 2-Dehydro-3-deoxy-D-arabino-heptonate 7-phosphate + Phosphate  (cytosol)
   Genes: PMI_RS06885 or aroG or PMI_RS11710 or PMI_RS01880

2. 3-dehydroquinate synthase, EC 4.2.3.4
   2-Dehydro-3-deoxy-D-arabino-heptonate 7-phosphate => 3-Dehydroquinate + Phosphate  (cytosol)
   Genes: aroB

3. 3-dehydroquinate dehydratase, irreversible, EC 4.2.1.10
   3-Dehydroquinate => 3-Dehydroshikimate + H2O  (cytosol)
   Genes: aroQ

4. Shikimate dehydrogenase, EC 1.1.1.282
   3-Dehydroshikimate + H+ + NADPH <=> NADP+ + Shikimate  (cytosol)
   Genes: aroE

5. Shikimate kinase, EC 2.7.1.71
   ATP + Shikimate => ADP + H+ + Shikimate 5-phosphate  (cytosol)
   Genes: aroL or WP_004246638.1

6. 3-phosphoshikimate 1-carboxyvinyltransferase, EC 2.5.1.19
   Phosphoenolpyruvate + Shikimate 5-phosphate <=> 5-O-(1-Carboxyvinyl)-3-phosphoshikimate + Phosphate  (cytosol)
   Genes: aroA

7. Chorismate synthase, EC 4.2.3.5
   5-O-(1-Carboxyvinyl)-3-phosphoshikimate => Chorismate + Phosphate  (cytosol)
   Genes: aroC

8. Anthranilate synthase, EC 4.1.3.27
   Chorismate + L-Glutamine => Anthranilate + L-Glutamate + H+ + Pyruvate  (cytosol)
   Genes: WP_004243063.1 and PMI_RS06480

9. Anthranilate phosphoribosyltransferase, EC 2.4.2.18
   Anthranilate + 5-Phospho-alpha-D-ribose 1-diphosphate => Diphosphate + N-(5-Phospho-D-ribosyl)anthranilate  (cytosol)
   Genes: WP_004243063.1

10. Phosphoribosylanthranilate isomerase (irreversible), EC 5.3.1.24
   N-(5-Phospho-D-ribosyl)anthranilate => 1-(2-Carboxyphenylamino)-1-deoxy-D-ribulose 5-phosphate  (cytosol)
   Genes: trpCF

11. Indole-3-glycerol-phosphate synthase, EC 4.1.1.48
   1-(2-Carboxyphenylamino)-1-deoxy-D-ribulose 5-phosphate + H+ => C'-(3-Indolyl)-glycerol 3-phosphate + CO2 + H2O  (cytosol)
   Genes: trpCF

12. Tryptophan synthase (indoleglycerol phosphate), EC 4.2.1.20
   C'-(3-Indolyl)-glycerol 3-phosphate + L-Serine => Glyceraldehyde 3-phosphate + H2O + L-Tryptophan  (cytosol)
   Genes: trpB and trpA

13. Tryptophan synthase (indoleglycerol phosphate), EC 4.2.1.20
   C'-(3-Indolyl)-glycerol 3-phosphate => Glyceraldehyde 3-phosphate + Indole  (cytosol)
   Genes: trpB and trpA

14. Tryptophan synthase (indole), EC 4.2.1.20
   Indole + L-Serine => H2O + L-Tryptophan  (cytosol)
   Genes: trpB and trpA

15. Phenylalanine transaminase, EC 2.6.1.9
   2-Oxoglutarate + L-Phenylalanine <=> L-Glutamate + Phenylpyruvate  (cytosol)
   Genes: PMI_RS16410 or PMI_RS03755 or PMI_RS06935 or PMI_RS07080 or PMI_RS13520

16. Tyrosine transaminase, EC 2.6.1.1, 2.6.1.5, 2.6.1.57
   2-Oxoglutarate + L-Tyrosine <=> 3-(4-Hydroxyphenyl)pyruvate + L-Glutamate  (cytosol)
   Genes: PMI_RS03755 or PMI_RS06935 or PMI_RS07080 or PMI_RS13520

17. Chorismate mutase, EC 5.4.99.5
   Chorismate => Prephenate  (cytosol)
   Genes: pheA or tyrA

18. Prephenate dehydrogenase, EC 1.3.1.12
   NAD+ + Prephenate => 3-(4-Hydroxyphenyl)pyruvate + CO2 + NADH  (cytosol)
   Genes: tyrA

19. Prephenate dehydratase, EC 4.2.1.91
   H+ + Prephenate => CO2 + H2O + Phenylpyruvate  (cytosol)
   Genes: pheA

20. Indole 3 pyruvate decarboxylase, EC 4.1.1.74
   H+ + Indolepyruvate <=> CO2 + Indole 3 acetaldehyde  (cytosol)
   Genes: PMI_RS01075

21. Phospho-L-tyrosine phosphatase (periplasmic)
   H2O + Phosphotyrosine => Phosphate + L-Tyrosine  (periplasm)
   Genes: aphA